# Metabolic pathways - Edwardsiella piscicida EIB202 (part 1 of 8)
KEGG pathway etr01100
Organism: Edwardsiella piscicida EIB202 (Prokaryotes > Bacteria > Enterobacteria > Edwardsiella)
Derived from the reference map by orthology, which does not show that the pathway is active here.
Class: Pathway map

[Fatty acid biosynthesis, elongation (module M00083, complete in this genome)]
1. Acetyl-[acyl-carrier protein] + Malonyl-[acyl-carrier protein] <=> Acetoacetyl-[acp]. Acetyl-[acyl-carrier protein] + Malonyl-[acyl-carrier protein] <=> Acetoacetyl-[acp] + CO2 + Acyl-carrier protein (R04355, EC 2.3.1.179, 2.3.1.41). Catalysed by 3-oxoacyl-[acyl-carrier-protein] synthase I: ETAE_0826, ETAE_2421; 3-oxoacyl-[acyl-carrier-protein] synthase II: fabF1 (ETAE_0823), fabF2 (ETAE_2097).
2. Acetoacetyl-[acp] <=> (3R)-3-Hydroxybutanoyl-[acyl-carrier protein]. (3R)-3-Hydroxybutanoyl-[acyl-carrier protein] + NADP+ <=> Acetoacetyl-[acp] + NADPH + H+ (R04533, EC 1.1.1.100). Catalysed by 3-oxoacyl-[acyl-carrier protein] reductase: fabG1 (ETAE_0824), fabG2 (ETAE_2099), fabG3 (ETAE_2407).
3. (3R)-3-Hydroxybutanoyl-[acyl-carrier protein] <=> But-2-enoyl-[acyl-carrier protein]. (3R)-3-Hydroxybutanoyl-[acyl-carrier protein] <=> But-2-enoyl-[acyl-carrier protein] + H2O (R04428, EC 4.2.1.59). Catalysed by 3-hydroxyacyl-[acyl-carrier protein] dehydratase / trans-2-decenoyl-[acyl-carrier protein] isomerase: fabA (ETAE_1264); 3-hydroxyacyl-[acyl-carrier-protein] dehydratase: fabZ (ETAE_0748).
4. But-2-enoyl-[acyl-carrier protein] <=> Butyryl-[acp]. Butyryl-[acp] + NAD+ <=> But-2-enoyl-[acyl-carrier protein] + NADH + H+ (R04429, EC 1.3.1.9). Catalysed by enoyl-[acyl-carrier protein] reductase / trans-2-enoyl-CoA reductase (NAD+): ETAE_1876.
5. Butyryl-[acp] + Malonyl-[acyl-carrier protein] <=> 3-Oxohexanoyl-[acp]. Butyryl-[acp] + Malonyl-[acyl-carrier protein] <=> 3-Oxohexanoyl-[acp] + CO2 + Acyl-carrier protein (R04952, EC 2.3.1.179, 2.3.1.41). Catalysed by 3-oxoacyl-[acyl-carrier-protein] synthase I: ETAE_0826, ETAE_2421; 3-oxoacyl-[acyl-carrier-protein] synthase II: fabF1, fabF2.
6. 3-Oxohexanoyl-[acp] <=> (3R)-3-Hydroxyhexanoyl-[acyl-carrier protein]. (3R)-3-Hydroxyhexanoyl-[acyl-carrier protein] + NADP+ <=> 3-Oxohexanoyl-[acp] + NADPH + H+ (R04953, EC 1.1.1.100). Catalysed by 3-oxoacyl-[acyl-carrier protein] reductase: fabG1, fabG2, fabG3.
7. (3R)-3-Hydroxyhexanoyl-[acyl-carrier protein] <=> trans-Hex-2-enoyl-[acp]. (3R)-3-Hydroxyhexanoyl-[acyl-carrier protein] <=> trans-Hex-2-enoyl-[acp] + H2O (R04954, EC 4.2.1.59). Catalysed by 3-hydroxyacyl-[acyl-carrier protein] dehydratase / trans-2-decenoyl-[acyl-carrier protein] isomerase: fabA; 3-hydroxyacyl-[acyl-carrier-protein] dehydratase: fabZ.
8. trans-Hex-2-enoyl-[acp] <=> Hexanoyl-[acp]. Hexanoyl-[acp] + NAD+ <=> trans-Hex-2-enoyl-[acp] + NADH + H+ (R04955, EC 1.3.1.9). Catalysed by enoyl-[acyl-carrier protein] reductase / trans-2-enoyl-CoA reductase (NAD+): ETAE_1876.
9. Hexanoyl-[acp] + Malonyl-[acyl-carrier protein] <=> 3-Oxooctanoyl-[acp]. Hexanoyl-[acp] + Malonyl-[acyl-carrier protein] <=> 3-Oxooctanoyl-[acp] + CO2 + Acyl-carrier protein (R04957, EC 2.3.1.179, 2.3.1.41). Catalysed by 3-oxoacyl-[acyl-carrier-protein] synthase I: ETAE_0826, ETAE_2421; 3-oxoacyl-[acyl-carrier-protein] synthase II: fabF1, fabF2.
10. 3-Oxooctanoyl-[acp] <=> (3R)-3-Hydroxyoctanoyl-[acyl-carrier protein]. (3R)-3-Hydroxyoctanoyl-[acyl-carrier protein] + NADP+ <=> 3-Oxooctanoyl-[acp] + NADPH + H+ (R04536, EC 1.1.1.100). Catalysed by 3-oxoacyl-[acyl-carrier protein] reductase: fabG1, fabG2, fabG3.
11. (3R)-3-Hydroxyoctanoyl-[acyl-carrier protein] <=> trans-Oct-2-enoyl-[acp]. (3R)-3-Hydroxyoctanoyl-[acyl-carrier protein] <=> trans-Oct-2-enoyl-[acp] + H2O (R04537, EC 4.2.1.59). Catalysed by 3-hydroxyacyl-[acyl-carrier protein] dehydratase / trans-2-decenoyl-[acyl-carrier protein] isomerase: fabA; 3-hydroxyacyl-[acyl-carrier-protein] dehydratase: fabZ.
12. trans-Oct-2-enoyl-[acp] <=> Octanoyl-[acp]. Octanoyl-[acp] + NAD+ <=> trans-Oct-2-enoyl-[acp] + NADH + H+ (R04958, EC 1.3.1.9). Catalysed by enoyl-[acyl-carrier protein] reductase / trans-2-enoyl-CoA reductase (NAD+): ETAE_1876.
13. Octanoyl-[acp] + Malonyl-[acyl-carrier protein] <=> 3-Oxodecanoyl-[acp]. Octanoyl-[acp] + Malonyl-[acyl-carrier protein] <=> 3-Oxodecanoyl-[acp] + CO2 + Acyl-carrier protein (R04960, EC 2.3.1.179, 2.3.1.41). Catalysed by 3-oxoacyl-[acyl-carrier-protein] synthase I: ETAE_0826, ETAE_2421; 3-oxoacyl-[acyl-carrier-protein] synthase II: fabF1, fabF2.
14. 3-Oxodecanoyl-[acp] <=> (3R)-3-Hydroxydecanoyl-[acyl-carrier protein]. (3R)-3-Hydroxydecanoyl-[acyl-carrier protein] + NADP+ <=> 3-Oxodecanoyl-[acp] + NADPH (R04534, EC 1.1.1.100). Catalysed by 3-oxoacyl-[acyl-carrier protein] reductase: fabG1, fabG2, fabG3.
15. (3R)-3-Hydroxydecanoyl-[acyl-carrier protein] <=> trans-Dec-2-enoyl-[acp]. (3R)-3-Hydroxydecanoyl-[acyl-carrier protein] <=> trans-Dec-2-enoyl-[acp] + H2O (R04535, EC 4.2.1.59). Catalysed by 3-hydroxyacyl-[acyl-carrier protein] dehydratase / trans-2-decenoyl-[acyl-carrier protein] isomerase: fabA; 3-hydroxyacyl-[acyl-carrier-protein] dehydratase: fabZ.
16. trans-Dec-2-enoyl-[acp] <=> Decanoyl-[acp]. Decanoyl-[acp] + NAD+ <=> trans-Dec-2-enoyl-[acp] + NADH + H+ (R04961, EC 1.3.1.9). Catalysed by enoyl-[acyl-carrier protein] reductase / trans-2-enoyl-CoA reductase (NAD+): ETAE_1876.
17. Decanoyl-[acp] + Malonyl-[acyl-carrier protein] <=> 3-Oxododecanoyl-[acp]. Decanoyl-[acp] + Malonyl-[acyl-carrier protein] <=> 3-Oxododecanoyl-[acp] + CO2 + Acyl-carrier protein (R04963, EC 2.3.1.179, 2.3.1.41). Catalysed by 3-oxoacyl-[acyl-carrier-protein] synthase I: ETAE_0826, ETAE_2421; 3-oxoacyl-[acyl-carrier-protein] synthase II: fabF1, fabF2.
18. 3-Oxododecanoyl-[acp] <=> (3R)-3-Hydroxydodecanoyl-[acyl-carrier protein]. (3R)-3-Hydroxydodecanoyl-[acyl-carrier protein] + NADP+ <=> 3-Oxododecanoyl-[acp] + NADPH + H+ (R04964, EC 1.1.1.100). Catalysed by 3-oxoacyl-[acyl-carrier protein] reductase: fabG1, fabG2, fabG3.
19. (3R)-3-Hydroxydodecanoyl-[acyl-carrier protein] <=> trans-Dodec-2-enoyl-[acp]. (3R)-3-Hydroxydodecanoyl-[acyl-carrier protein] <=> trans-Dodec-2-enoyl-[acp] + H2O (R04965, EC 4.2.1.59). Catalysed by 3-hydroxyacyl-[acyl-carrier protein] dehydratase / trans-2-decenoyl-[acyl-carrier protein] isomerase: fabA; 3-hydroxyacyl-[acyl-carrier-protein] dehydratase: fabZ.
20. trans-Dodec-2-enoyl-[acp] <=> Dodecanoyl-[acyl-carrier protein]. Dodecanoyl-[acyl-carrier protein] + NAD+ <=> trans-Dodec-2-enoyl-[acp] + NADH + H+ (R04724, EC 1.3.1.9). Catalysed by enoyl-[acyl-carrier protein] reductase / trans-2-enoyl-CoA reductase (NAD+): ETAE_1876.
21. Dodecanoyl-[acyl-carrier protein] + Malonyl-[acyl-carrier protein] <=> 3-Oxotetradecanoyl-[acp]. Dodecanoyl-[acyl-carrier protein] + Malonyl-[acyl-carrier protein] <=> 3-Oxotetradecanoyl-[acp] + CO2 + Acyl-carrier protein (R04726, EC 2.3.1.179, 2.3.1.41). Catalysed by 3-oxoacyl-[acyl-carrier-protein] synthase I: ETAE_0826, ETAE_2421; 3-oxoacyl-[acyl-carrier-protein] synthase II: fabF1, fabF2.
22. 3-Oxotetradecanoyl-[acp] <=> (3R)-3-Hydroxytetradecanoyl-[acyl-carrier protein]. (3R)-3-Hydroxytetradecanoyl-[acyl-carrier protein] + NADP+ <=> 3-Oxotetradecanoyl-[acp] + NADPH + H+ (R04566, EC 1.1.1.100). Catalysed by 3-oxoacyl-[acyl-carrier protein] reductase: fabG1, fabG2, fabG3.
23. (3R)-3-Hydroxytetradecanoyl-[acyl-carrier protein] <=> trans-Tetradec-2-enoyl-[acp]. (3R)-3-Hydroxytetradecanoyl-[acyl-carrier protein] <=> trans-Tetradec-2-enoyl-[acp] + H2O (R04568, EC 4.2.1.59). Catalysed by 3-hydroxyacyl-[acyl-carrier protein] dehydratase / trans-2-decenoyl-[acyl-carrier protein] isomerase: fabA; 3-hydroxyacyl-[acyl-carrier-protein] dehydratase: fabZ.
24. trans-Tetradec-2-enoyl-[acp] <=> Tetradecanoyl-[acp]. Tetradecanoyl-[acp] + NAD+ <=> trans-Tetradec-2-enoyl-[acp] + NADH + H+ (R04966, EC 1.3.1.9). Catalysed by enoyl-[acyl-carrier protein] reductase / trans-2-enoyl-CoA reductase (NAD+): ETAE_1876.
25. Tetradecanoyl-[acp] + Malonyl-[acyl-carrier protein] <=> 3-Oxohexadecanoyl-[acp]. Tetradecanoyl-[acp] + Malonyl-[acyl-carrier protein] <=> 3-Oxohexadecanoyl-[acp] + CO2 + Acyl-carrier protein (R04968, EC 2.3.1.179, 2.3.1.41). Catalysed by 3-oxoacyl-[acyl-carrier-protein] synthase I: ETAE_0826, ETAE_2421; 3-oxoacyl-[acyl-carrier-protein] synthase II: fabF1, fabF2.
26. 3-Oxohexadecanoyl-[acp] <=> (3R)-3-Hydroxypalmitoyl-[acyl-carrier protein]. (3R)-3-Hydroxypalmitoyl-[acyl-carrier protein] + NADP+ <=> 3-Oxohexadecanoyl-[acp] + NADPH + H+ (R04543, EC 1.1.1.100). Catalysed by 3-oxoacyl-[acyl-carrier protein] reductase: fabG1, fabG2, fabG3.
27. (3R)-3-Hydroxypalmitoyl-[acyl-carrier protein] <=> trans-Hexadec-2-enoyl-[acp]. (3R)-3-Hydroxypalmitoyl-[acyl-carrier protein] <=> trans-Hexadec-2-enoyl-[acp] + H2O (R04544, EC 4.2.1.59). Catalysed by 3-hydroxyacyl-[acyl-carrier protein] dehydratase / trans-2-decenoyl-[acyl-carrier protein] isomerase: fabA; 3-hydroxyacyl-[acyl-carrier-protein] dehydratase: fabZ.
28. trans-Hexadec-2-enoyl-[acp] <=> Hexadecanoyl-[acp]. Hexadecanoyl-[acp] + NAD+ <=> trans-Hexadec-2-enoyl-[acp] + NADH + H+ (R04969, EC 1.3.1.9). Catalysed by enoyl-[acyl-carrier protein] reductase / trans-2-enoyl-CoA reductase (NAD+): ETAE_1876.

[Tetrahydrofolate biosynthesis, GTP => THF (module M00126, complete in this genome)]
1. GTP <=> Formamidopyrimidine nucleoside triphosphate. GTP + H2O <=> Formamidopyrimidine nucleoside triphosphate (R00428, EC 3.5.4.16). Catalysed by GTP cyclohydrolase IA: folE (ETAE_1155).
2. Formamidopyrimidine nucleoside triphosphate <=> 2,5-Diaminopyrimidine nucleoside triphosphate. Formamidopyrimidine nucleoside triphosphate + H2O <=> 2,5-Diaminopyrimidine nucleoside triphosphate + Formate (R05046, EC 3.5.4.16). Catalysed by GTP cyclohydrolase IA: folE.
3. 2,5-Diaminopyrimidine nucleoside triphosphate <=> 2,5-Diamino-6-(5'-triphosphoryl-3',4'-trihydroxy-2'-oxopentyl)-amino-4-oxopyrimidine (R05048, EC 3.5.4.16). Catalysed by GTP cyclohydrolase IA: folE.
4. 2,5-Diamino-6-(5'-triphosphoryl-3',4'-trihydroxy-2'-oxopentyl)-amino-4-oxopyrimidine <=> 7,8-Dihydroneopterin 3'-triphosphate. 7,8-Dihydroneopterin 3'-triphosphate + H2O <=> 2,5-Diamino-6-(5'-triphosphoryl-3',4'-trihydroxy-2'-oxopentyl)-amino-4-oxopyrimidine (R04639, EC 3.5.4.16). Catalysed by GTP cyclohydrolase IA: folE.
5. 7,8-Dihydroneopterin 3'-triphosphate <=> Dihydroneopterin phosphate. 7,8-Dihydroneopterin 3'-triphosphate + H2O <=> Dihydroneopterin phosphate + Diphosphate (R04638, EC 3.6.1.67). Catalysed by dihydroneopterin triphosphate diphosphatase: ntpA (ETAE_1436).
6. Dihydroneopterin phosphate <=> 7,8-Dihydroneopterin. Reaction R04621. No gene is listed for this step.
- Alternative to steps 5-6: 7,8-Dihydroneopterin 3'-triphosphate <=> 7,8-Dihydroneopterin. 7,8-Dihydroneopterin 3'-triphosphate + 3 H2O <=> 7,8-Dihydroneopterin + 3 Orthophosphate (R04620, EC 3.1.3.1). Catalysed by alkaline phosphatase: phoA (ETAE_2887).
7. 7,8-Dihydroneopterin <=> 6-(Hydroxymethyl)-7,8-dihydropterin. 7,8-Dihydroneopterin <=> Glycolaldehyde + 6-(Hydroxymethyl)-7,8-dihydropterin (R03504, EC 4.1.2.25). Catalysed by 7,8-dihydroneopterin aldolase/epimerase/oxygenase: folB (ETAE_0459).
8. 6-(Hydroxymethyl)-7,8-dihydropterin <=> 6-Hydroxymethyl-7,8-dihydropterin diphosphate. ATP + 6-(Hydroxymethyl)-7,8-dihydropterin <=> AMP + 6-Hydroxymethyl-7,8-dihydropterin diphosphate (R03503, EC 2.7.6.3). Catalysed by 2-amino-4-hydroxy-6-hydroxymethyldihydropteridine diphosphokinase: folK (ETAE_0688).
9. From the product of step 7: 6-(Hydroxymethyl)-7,8-dihydropterin <=> Dihydropteroate. 6-(Hydroxymethyl)-7,8-dihydropterin + 4-Aminobenzoate <=> Dihydropteroate + H2O (R03066, EC 2.5.1.15). Catalysed by dihydropteroate synthase: folP (ETAE_0400); dihydropteroate synthase type 2: folP (ETAE_p041).
10. From the product of step 8: 6-Hydroxymethyl-7,8-dihydropterin diphosphate <=> Dihydropteroate. 6-Hydroxymethyl-7,8-dihydropterin diphosphate + 4-Aminobenzoate <=> Diphosphate + Dihydropteroate (R03067, EC 2.5.1.15). Catalysed by dihydropteroate synthase: folP; dihydropteroate synthase type 2: folP.
11. Dihydropteroate <=> Dihydrofolate. ATP + Dihydropteroate + L-Glutamate <=> ADP + Orthophosphate + Dihydrofolate (R02237, EC 6.3.2.12, 6.3.2.17). Catalysed by dihydrofolate synthase / folylpolyglutamate synthase: folC (ETAE_2412).
12. Dihydrofolate <=> Tetrahydrofolate. Tetrahydrofolate + NAD+ <=> Dihydrofolate + NADH + H+ (R00936, EC 1.5.1.3). Catalysed by dihydrofolate reductase: folA (ETAE_0597); dihydromonapterin reductase / dihydrofolate reductase: ETAE_1753. Alternatively: Tetrahydrofolate + NADP+ <=> Dihydrofolate + NADPH + H+ (R00939, EC 1.5.1.3). Catalysed by dihydrofolate reductase: folA; dihydromonapterin reductase / dihydrofolate reductase: ETAE_1753.

[De novo purine biosynthesis, PRPP + glutamine => IMP (module M00048, complete in this genome)]
1. 5-Phospho-alpha-D-ribose 1-diphosphate + L-Glutamine <=> 5-Phosphoribosylamine. 5-Phosphoribosylamine + Diphosphate + L-Glutamate <=> L-Glutamine + 5-Phospho-alpha-D-ribose 1-diphosphate + H2O (R01072, EC 2.4.2.14). Catalysed by amidophosphoribosyltransferase: ETAE_2409.
2. 5-Phosphoribosylamine <=> 5'-Phosphoribosylglycinamide. ATP + 5-Phosphoribosylamine + Glycine <=> ADP + Orthophosphate + 5'-Phosphoribosylglycinamide (R04144, EC 6.3.4.13). Catalysed by phosphoribosylamine---glycine ligase: purD (ETAE_0185).
3. 5'-Phosphoribosylglycinamide <=> 5'-Phosphoribosyl-N-formylglycinamide. 10-Formyltetrahydrofolate + 5'-Phosphoribosylglycinamide <=> Tetrahydrofolate + 5'-Phosphoribosyl-N-formylglycinamide (R04325, EC 2.1.2.2). Catalysed by phosphoribosylglycinamide formyltransferase 1: purN (ETAE_1085). Alternatively: Formate + ATP + 5'-Phosphoribosylglycinamide <=> ADP + Orthophosphate + 5'-Phosphoribosyl-N-formylglycinamide (R06974, EC 6.3.1.21). Catalysed by phosphoribosylglycinamide formyltransferase 2: purT (ETAE_1838).
4. 5'-Phosphoribosyl-N-formylglycinamide <=> 2-(Formamido)-N1-(5'-phosphoribosyl)acetamidine. ATP + 5'-Phosphoribosyl-N-formylglycinamide + L-Glutamine + H2O <=> ADP + Orthophosphate + 2-(Formamido)-N1-(5'-phosphoribosyl)acetamidine + L-Glutamate (R04463, EC 6.3.5.3). Catalysed by phosphoribosylformylglycinamidine synthase: purL (ETAE_0774).
5. 2-(Formamido)-N1-(5'-phosphoribosyl)acetamidine <=> Aminoimidazole ribotide. ATP + 2-(Formamido)-N1-(5'-phosphoribosyl)acetamidine <=> ADP + Orthophosphate + Aminoimidazole ribotide (R04208, EC 6.3.3.1). Catalysed by phosphoribosylformylglycinamidine cyclo-ligase: purM (ETAE_1086).
6. Aminoimidazole ribotide <=> 5-Carboxyamino-1-(5-phospho-D-ribosyl)imidazole. ATP + Aminoimidazole ribotide + HCO3- <=> ADP + Orthophosphate + 5-Carboxyamino-1-(5-phospho-D-ribosyl)imidazole (R07404, EC 6.3.4.18). Catalysed by 5-(carboxyamino)imidazole ribonucleotide synthase: purK (ETAE_2701).
7. 5-Carboxyamino-1-(5-phospho-D-ribosyl)imidazole <=> 1-(5-Phospho-D-ribosyl)-5-amino-4-imidazolecarboxylate (R07405, EC 5.4.99.18). Catalysed by 5-(carboxyamino)imidazole ribonucleotide mutase: purE (ETAE_2700).
8. 1-(5-Phospho-D-ribosyl)-5-amino-4-imidazolecarboxylate <=> 1-(5'-Phosphoribosyl)-5-amino-4-(N-succinocarboxamide)-imidazole. ATP + 1-(5-Phospho-D-ribosyl)-5-amino-4-imidazolecarboxylate + L-Aspartate <=> ADP + Orthophosphate + 1-(5'-Phosphoribosyl)-5-amino-4-(N-succinocarboxamide)-imidazole (R04591, EC 6.3.2.6). Catalysed by phosphoribosylaminoimidazole-succinocarboxamide synthase: purC (ETAE_1098).
9. 1-(5'-Phosphoribosyl)-5-amino-4-(N-succinocarboxamide)-imidazole <=> 1-(5'-Phosphoribosyl)-5-amino-4-imidazolecarboxamide. 1-(5'-Phosphoribosyl)-5-amino-4-(N-succinocarboxamide)-imidazole <=> Fumarate + 1-(5'-Phosphoribosyl)-5-amino-4-imidazolecarboxamide (R04559, EC 4.3.2.2). Catalysed by adenylosuccinate lyase: purB2 (ETAE_2056).
10. 1-(5'-Phosphoribosyl)-5-amino-4-imidazolecarboxamide <=> 1-(5'-Phosphoribosyl)-5-formamido-4-imidazolecarboxamide. 10-Formyltetrahydrofolate + 1-(5'-Phosphoribosyl)-5-amino-4-imidazolecarboxamide <=> Tetrahydrofolate + 1-(5'-Phosphoribosyl)-5-formamido-4-imidazolecarboxamide (R04560, EC 2.1.2.3). Catalysed by phosphoribosylaminoimidazolecarboxamide formyltransferase / IMP cyclohydrolase: purH (ETAE_0186).
11. 1-(5'-Phosphoribosyl)-5-formamido-4-imidazolecarboxamide <=> IMP. IMP + H2O <=> 1-(5'-Phosphoribosyl)-5-formamido-4-imidazolecarboxamide (R01127, EC 3.5.4.10). Catalysed by phosphoribosylaminoimidazolecarboxamide formyltransferase / IMP cyclohydrolase: purH.

[Pentose phosphate pathway (Pentose phosphate cycle) (module M00004, complete in this genome)]
1. beta-D-Glucose 6-phosphate <=> D-Glucono-1,5-lactone 6-phosphate. beta-D-Glucose 6-phosphate + NADP+ <=> D-Glucono-1,5-lactone 6-phosphate + NADPH + H+ (R02736, EC 1.1.1.363, 1.1.1.49). Catalysed by glucose-6-phosphate 1-dehydrogenase: ETAE_1449. Alternatively: beta-D-Glucose 6-phosphate + NAD+ <=> D-Glucono-1,5-lactone 6-phosphate + NADH + H+ (R10907, EC 1.1.1.363). Catalysed by glucose-6-phosphate 1-dehydrogenase: ETAE_1449.
2. D-Glucono-1,5-lactone 6-phosphate <=> 6-Phospho-D-gluconate. D-Glucono-1,5-lactone 6-phosphate + H2O <=> 6-Phospho-D-gluconate (R02035, EC 3.1.1.31). Catalysed by 6-phosphogluconolactonase: ETAE_1450.
3. 6-Phospho-D-gluconate <=> D-Ribulose 5-phosphate. 6-Phospho-D-gluconate + NADP+ <=> D-Ribulose 5-phosphate + CO2 + NADPH + H+ (R01528, EC 1.1.1.44). Catalysed by 6-phosphogluconate dehydrogenase: gnd (ETAE_1212). Alternatively: 6-Phospho-D-gluconate + NAD+ <=> D-Ribulose 5-phosphate + CO2 + NADH + H+ (R10221, EC 1.1.1.343). Catalysed by 6-phosphogluconate dehydrogenase: gnd.
4. D-Ribulose 5-phosphate <=> D-Xylulose 5-phosphate (R01529, EC 5.1.3.1). Catalysed by ribulose-phosphate 3-epimerase: rpe (ETAE_3257).
5. From the product of step 3: D-Ribulose 5-phosphate <=> D-Ribose 5-phosphate. D-Ribose 5-phosphate <=> D-Ribulose 5-phosphate (R01056, EC 5.3.1.6). Catalysed by ribose 5-phosphate isomerase A: rpiA (ETAE_2950).
6. D-Ribose 5-phosphate + D-Xylulose 5-phosphate <=> Sedoheptulose 7-phosphate + D-Glyceraldehyde 3-phosphate. Sedoheptulose 7-phosphate + D-Glyceraldehyde 3-phosphate <=> D-Ribose 5-phosphate + D-Xylulose 5-phosphate (R01641, EC 2.2.1.1). Catalysed by transketolase: ETAE_2959.
7. Sedoheptulose 7-phosphate + D-Glyceraldehyde 3-phosphate <=> D-Erythrose 4-phosphate + D-Fructose 6-phosphate (R08575, EC 2.2.1.2). Catalysed by transaldolase: talB (ETAE_0570).
8. D-Erythrose 4-phosphate + D-Xylulose 5-phosphate <=> D-Fructose 6-phosphate + D-Glyceraldehyde 3-phosphate. D-Fructose 6-phosphate + D-Glyceraldehyde 3-phosphate <=> D-Erythrose 4-phosphate + D-Xylulose 5-phosphate (R01067, EC 2.2.1.1). Catalysed by transketolase: ETAE_2959.
9. D-Fructose 6-phosphate <=> alpha-D-Glucose 6-phosphate. alpha-D-Glucose 6-phosphate <=> D-Fructose 6-phosphate (R13199, EC 5.3.1.9). Catalysed by glucose-6-phosphate isomerase: pgi (ETAE_0204).
10. alpha-D-Glucose 6-phosphate <=> beta-D-Glucose 6-phosphate (R02739, EC 5.1.3.15, 5.3.1.9). Catalysed by glucose-6-phosphate 1-epimerase: ETAE_1482; glucose-6-phosphate isomerase: pgi.

[Citrate cycle (TCA cycle, Krebs cycle) (module M00009, complete in this genome)]
1. Acetyl-CoA + Oxaloacetate <=> Citrate. Citrate + CoA <=> Acetyl-CoA + H2O + Oxaloacetate (R00351, EC 2.3.3.1). Catalysed by citrate synthase: gltA (ETAE_2589).
2. Citrate <=> Isocitrate. Citrate <=> cis-Aconitate + H2O (R01325, EC 4.2.1.3). Catalysed by aconitate hydratase 2 / 2-methylisocitrate dehydratase: acnB (ETAE_0665). Then: Isocitrate <=> cis-Aconitate + H2O (R01900, EC 4.2.1.3). Catalysed by aconitate hydratase 2 / 2-methylisocitrate dehydratase: acnB. Alternatively: Citrate <=> Isocitrate (R01324, EC 4.2.1.3). Catalysed by aconitate hydratase 2 / 2-methylisocitrate dehydratase: acnB.
3. Isocitrate <=> 2-Oxoglutarate. Isocitrate + NADP+ <=> Oxalosuccinate + NADPH + H+ (R01899, EC 1.1.1.42). Catalysed by isocitrate dehydrogenase: ETAE_2050. Then: Oxalosuccinate <=> 2-Oxoglutarate + CO2 (R00268, EC 1.1.1.42). Catalysed by isocitrate dehydrogenase: ETAE_2050. Alternatively: Isocitrate + NADP+ <=> 2-Oxoglutarate + CO2 + NADPH + H+ (R00267, EC 1.1.1.42). Catalysed by isocitrate dehydrogenase: ETAE_2050.
4. 2-Oxoglutarate + Enzyme N6-(lipoyl)lysine => [Dihydrolipoyllysine-residue succinyltransferase] S-succinyldihydrolipoyllysine. 2-Oxoglutarate + Thiamin diphosphate <=> 3-Carboxy-1-hydroxypropyl-ThPP + CO2 (R00621, EC 1.2.4.2). Catalysed by 2-oxoglutarate dehydrogenase E1 component: sucA (ETAE_2584). Then: 3-Carboxy-1-hydroxypropyl-ThPP + Enzyme N6-(lipoyl)lysine <=> [Dihydrolipoyllysine-residue succinyltransferase] S-succinyldihydrolipoyllysine + Thiamin diphosphate (R03316, EC 1.2.4.2). Catalysed by 2-oxoglutarate dehydrogenase E1 component: sucA. Alternatively: 2-Oxoglutarate + Enzyme N6-(lipoyl)lysine <=> [Dihydrolipoyllysine-residue succinyltransferase] S-succinyldihydrolipoyllysine + CO2 (R01700, EC 1.2.4.2). Catalysed by 2-oxoglutarate dehydrogenase E1 component: sucA.
5. [Dihydrolipoyllysine-residue succinyltransferase] S-succinyldihydrolipoyllysine => Succinyl-CoA + Enzyme N6-(dihydrolipoyl)lysine. Succinyl-CoA + Enzyme N6-(dihydrolipoyl)lysine <=> CoA + [Dihydrolipoyllysine-residue succinyltransferase] S-succinyldihydrolipoyllysine (R02570, EC 2.3.1.61). Catalysed by 2-oxoglutarate dehydrogenase E2 component (dihydrolipoamide succinyltransferase): sucB (ETAE_2583).
6. Enzyme N6-(dihydrolipoyl)lysine <=> Enzyme N6-(lipoyl)lysine. Enzyme N6-(dihydrolipoyl)lysine + NAD+ <=> Enzyme N6-(lipoyl)lysine + NADH + H+ (R07618, EC 1.8.1.4). Catalysed by dihydrolipoyl dehydrogenase: lpdA (ETAE_0662), ETAE_3478.
7. Succinyl-CoA <=> Succinate. ATP + Succinate + CoA <=> ADP + Orthophosphate + Succinyl-CoA (R00405, EC 6.2.1.5). Catalysed by succinyl-CoA synthetase alpha subunit: sucD (ETAE_2581); succinyl-CoA synthetase beta subunit: sucC (ETAE_2582).
8. Succinate <=> Fumarate. Quinone + Succinate <=> Hydroquinone + Fumarate (R02164, EC 1.3.5.1). Catalysed by succinate dehydrogenase flavoprotein subunit: sdhA (ETAE_2586); succinate dehydrogenase iron-sulfur subunit: sdhB (ETAE_2585); succinate dehydrogenase cytochrome b subunit: sdhC (ETAE_2588); succinate dehydrogenase membrane anchor subunit: sdhD (ETAE_2587); succinate dehydrogenase flavoprotein subunit: frdA (ETAE_0338); succinate dehydrogenase iron-sulfur subunit: frdB (ETAE_0337); succinate dehydrogenase subunit C: frdC (ETAE_0336); succinate dehydrogenase subunit D: frdD (ETAE_0335).
9. Fumarate <=> (S)-Malate. (S)-Malate <=> Fumarate + H2O (R01082, EC 4.2.1.2). Catalysed by fumarate hydratase, class I: ETAE_2114; fumarate hydratase, class II: fumC (ETAE_1708).
10. (S)-Malate <=> Oxaloacetate. (S)-Malate + NAD+ <=> Oxaloacetate + NADH + H+ (R00342, EC 1.1.1.37). Catalysed by malate dehydrogenase: mdh (ETAE_0386).

[Valine/isoleucine biosynthesis, pyruvate => valine / 2-oxobutanoate => isoleucine (module M00019, complete in this genome)]
1. Pyruvate <=> (S)-2-Acetolactate. (S)-2-Acetolactate + CO2 <=> 2 Pyruvate (R00226, EC 2.2.1.6). Catalysed by acetolactate synthase I/II/III large subunit: ilvG (ETAE_0088), ilvI (ETAE_0625); acetolactate synthase I/III small subunit: ilvH (ETAE_0626); acetolactate synthase II small subunit: ilvM (ETAE_0089).
2. (S)-2-Acetolactate <=> 3-Hydroxy-3-methyl-2-oxobutanoic acid (R05071, EC 1.1.1.86). Catalysed by ketol-acid reductoisomerase: ilvC (ETAE_0094).
3. 3-Hydroxy-3-methyl-2-oxobutanoic acid => (R)-2,3-Dihydroxy-3-methylbutanoate. (R)-2,3-Dihydroxy-3-methylbutanoate + NADP+ <=> 3-Hydroxy-3-methyl-2-oxobutanoic acid + NADPH + H+ (R04440, EC 1.1.1.86). Catalysed by ketol-acid reductoisomerase: ilvC.
- Alternative to steps 2-3: (S)-2-Acetolactate => (R)-2,3-Dihydroxy-3-methylbutanoate. (R)-2,3-Dihydroxy-3-methylbutanoate + NADP+ <=> (S)-2-Acetolactate + NADPH + H+ (R04439, EC 1.1.1.86). Catalysed by ketol-acid reductoisomerase: ilvC.
4. (R)-2,3-Dihydroxy-3-methylbutanoate <=> 3-Methyl-2-oxobutanoic acid. (R)-2,3-Dihydroxy-3-methylbutanoate <=> 3-Methyl-2-oxobutanoic acid + H2O (R04441, EC 4.2.1.9). Catalysed by dihydroxy-acid dehydratase: ilvD (ETAE_0091).
5. 3-Methyl-2-oxobutanoic acid <=> L-Valine. L-Valine + 2-Oxoglutarate <=> 3-Methyl-2-oxobutanoic acid + L-Glutamate (R01214, EC 2.6.1.42). Catalysed by branched-chain amino acid aminotransferase: ilvE (ETAE_0090).
6. New starting compound: 2-Oxobutanoate <=> (S)-2-Aceto-2-hydroxybutanoate. Pyruvate + 2-Oxobutanoate <=> (S)-2-Aceto-2-hydroxybutanoate + CO2 (R08648, EC 2.2.1.6). Catalysed by acetolactate synthase I/II/III large subunit: ilvG, ilvI; acetolactate synthase I/III small subunit: ilvH; acetolactate synthase II small subunit: ilvM.
7. (S)-2-Aceto-2-hydroxybutanoate <=> (R)-3-Hydroxy-3-methyl-2-oxopentanoate (R05069, EC 1.1.1.86). Catalysed by ketol-acid reductoisomerase: ilvC.
8. (R)-3-Hydroxy-3-methyl-2-oxopentanoate => (R)-2,3-Dihydroxy-3-methylpentanoate. (R)-2,3-Dihydroxy-3-methylpentanoate + NADP+ <=> (R)-3-Hydroxy-3-methyl-2-oxopentanoate + NADPH + H+ (R05068, EC 1.1.1.86). Catalysed by ketol-acid reductoisomerase: ilvC.
9. (R)-2,3-Dihydroxy-3-methylpentanoate <=> (S)-3-Methyl-2-oxopentanoic acid. (R)-2,3-Dihydroxy-3-methylpentanoate <=> (S)-3-Methyl-2-oxopentanoic acid + H2O (R05070, EC 4.2.1.9). Catalysed by dihydroxy-acid dehydratase: ilvD.
10. (S)-3-Methyl-2-oxopentanoic acid <=> L-Isoleucine. L-Isoleucine + 2-Oxoglutarate <=> (S)-3-Methyl-2-oxopentanoic acid + L-Glutamate (R02199, EC 2.6.1.42). Catalysed by branched-chain amino acid aminotransferase: ilvE.

[Heme biosynthesis, plants and bacteria, glutamate => heme (module M00121, complete in this genome)]
1. L-Glutamate <=> L-Glutamyl-tRNA(Glu). tRNA(Glu) + L-Glutamate + ATP <=> L-Glutamyl-tRNA(Glu) + Diphosphate + AMP (R05578, EC 6.1.1.17). Catalysed by glutamyl-tRNA synthetase: gltX (ETAE_1139).
2. L-Glutamyl-tRNA(Glu) <=> (S)-4-Amino-5-oxopentanoate. L-Glutamyl-tRNA(Glu) + NADPH + H+ <=> (S)-4-Amino-5-oxopentanoate + tRNA(Glu) + NADP+ (R04109, EC 1.2.1.70). Catalysed by glutamyl-tRNA reductase: ETAE_1405.
3. (S)-4-Amino-5-oxopentanoate <=> 5-Aminolevulinate. 5-Aminolevulinate <=> (S)-4-Amino-5-oxopentanoate (R02272, EC 5.4.3.8). Catalysed by glutamate-1-semialdehyde 2,1-aminomutase: ETAE_2778.
4. 5-Aminolevulinate <=> Porphobilinogen. 2 5-Aminolevulinate <=> Porphobilinogen + 2 H2O (R00036, EC 4.2.1.24). Catalysed by porphobilinogen synthase: hemB (ETAE_0154).
5. Porphobilinogen <=> Hydroxymethylbilane. 4 Porphobilinogen + H2O <=> Hydroxymethylbilane + 4 Ammonia (R00084, EC 2.5.1.61). Catalysed by hydroxymethylbilane synthase: hemC (ETAE_0118).
6. Hydroxymethylbilane <=> Uroporphyrinogen III. Hydroxymethylbilane <=> Uroporphyrinogen III + H2O (R03165, EC 4.2.1.75). Catalysed by uroporphyrinogen-III synthase: hemD (ETAE_0117).
7. Uroporphyrinogen III <=> Coproporphyrinogen III. Uroporphyrinogen III <=> Coproporphyrinogen III + 4 CO2 (R03197, EC 4.1.1.37). Catalysed by uroporphyrinogen decarboxylase: hemE (ETAE_0180).
8. Coproporphyrinogen III <=> Protoporphyrinogen IX. Coproporphyrinogen III + Oxygen <=> Protoporphyrinogen IX + 2 CO2 + 2 H2O (R03220, EC 1.3.3.3). Catalysed by coproporphyrinogen III oxidase: ETAE_1125. Alternatively: Coproporphyrinogen III + 2 S-Adenosyl-L-methionine <=> Protoporphyrinogen IX + 2 CO2 + 2 L-Methionine + 2 5'-Deoxyadenosine (R06895, EC 1.3.98.3). Catalysed by oxygen-independent coproporphyrinogen III oxidase: hemN2 (ETAE_3498).
9. Protoporphyrinogen IX <=> Protoporphyrin. Protoporphyrinogen IX + 3 Quinone <=> Protoporphyrin + 3 Hydroquinone (R09489, EC 1.3.5.3). Catalysed by menaquinone-dependent protoporphyrinogen oxidase: hemG (ETAE_0162).
10. Protoporphyrin <=> Heme. Protoporphyrin + Fe2+ <=> Heme + 2 H+ (R00310, EC 4.98.1.1). Catalysed by protoporphyrin/coproporphyrin ferrochelatase: hemH (ETAE_1026).

[Histidine biosynthesis, PRPP => histidine (module M00026, complete in this genome)]
1. 5-Phospho-alpha-D-ribose 1-diphosphate <=> 1-(5-Phospho-D-ribosyl)-ATP. 1-(5-Phospho-D-ribosyl)-ATP + Diphosphate <=> ATP + 5-Phospho-alpha-D-ribose 1-diphosphate (R01071, EC 2.4.2.17). Catalysed by ATP phosphoribosyltransferase: ETAE_2275.
2. 1-(5-Phospho-D-ribosyl)-ATP <=> Phosphoribosyl-AMP. 1-(5-Phospho-D-ribosyl)-ATP + H2O <=> Phosphoribosyl-AMP + Diphosphate (R04035, EC 3.6.1.31). Catalysed by phosphoribosyl-AMP cyclohydrolase / phosphoribosyl-ATP pyrophosphohydrolase: hisI (ETAE_2282).
3. Phosphoribosyl-AMP <=> 5-(5-Phospho-D-ribosylaminoformimino)-1-(5-phosphoribosyl)-imidazole-4-carboxamide. Phosphoribosyl-AMP + H2O <=> 5-(5-Phospho-D-ribosylaminoformimino)-1-(5-phosphoribosyl)-imidazole-4-carboxamide (R04037, EC 3.5.4.19). Catalysed by phosphoribosyl-AMP cyclohydrolase / phosphoribosyl-ATP pyrophosphohydrolase: hisI.
4. 5-(5-Phospho-D-ribosylaminoformimino)-1-(5-phosphoribosyl)-imidazole-4-carboxamide <=> N-(5'-Phospho-D-1'-ribulosylformimino)-5-amino-1-(5''-phospho-D-ribosyl)-4-imidazolecarboxamide (R04640, EC 5.3.1.16). Catalysed by phosphoribosylformimino-5-aminoimidazole carboxamide ribotide isomerase: hisA (ETAE_2280).
5. N-(5'-Phospho-D-1'-ribulosylformimino)-5-amino-1-(5''-phospho-D-ribosyl)-4-imidazolecarboxamide <=> D-erythro-1-(Imidazol-4-yl)glycerol 3-phosphate. N-(5'-Phospho-D-1'-ribulosylformimino)-5-amino-1-(5''-phospho-D-ribosyl)-4-imidazolecarboxamide + L-Glutamine <=> D-erythro-1-(Imidazol-4-yl)glycerol 3-phosphate + 1-(5'-Phosphoribosyl)-5-amino-4-imidazolecarboxamide + L-Glutamate (R04558, EC 4.3.2.10). Catalysed by imidazole glycerol-phosphate synthase subunit HisF: hisF (ETAE_2281); imidazole glycerol-phosphate synthase subunit HisH: hisH (ETAE_2279).
6. D-erythro-1-(Imidazol-4-yl)glycerol 3-phosphate <=> 3-(Imidazol-4-yl)-2-oxopropyl phosphate. D-erythro-1-(Imidazol-4-yl)glycerol 3-phosphate <=> 3-(Imidazol-4-yl)-2-oxopropyl phosphate + H2O (R03457, EC 4.2.1.19). Catalysed by imidazoleglycerol-phosphate dehydratase / histidinol-phosphatase: hisB (ETAE_2278).
7. 3-(Imidazol-4-yl)-2-oxopropyl phosphate <=> L-Histidinol phosphate. L-Histidinol phosphate + 2-Oxoglutarate <=> 3-(Imidazol-4-yl)-2-oxopropyl phosphate + L-Glutamate (R03243, EC 2.6.1.9). Catalysed by histidinol-phosphate aminotransferase: ETAE_0446, hisC (ETAE_2277).
8. L-Histidinol phosphate <=> L-Histidinol. L-Histidinol phosphate + H2O <=> L-Histidinol + Orthophosphate (R03013, EC 3.1.3.15). Catalysed by imidazoleglycerol-phosphate dehydratase / histidinol-phosphatase: hisB.
9. L-Histidinol <=> L-Histidinal. L-Histidinol + NAD+ <=> L-Histidinal + NADH + H+ (R03012, EC 1.1.1.23). Catalysed by histidinol dehydrogenase: hisD (ETAE_2276).
10. L-Histidinal <=> L-Histidine. L-Histidinal + H2O + NAD+ <=> L-Histidine + NADH + H+ (R01163, EC 1.1.1.23). Catalysed by histidinol dehydrogenase: hisD.

[Glycolysis (Embden-Meyerhof pathway), glucose => pyruvate (module M00001, complete in this genome)]
1. alpha-D-Glucose <=> alpha-D-Glucose 6-phosphate. ATP + alpha-D-Glucose <=> ADP + alpha-D-Glucose 6-phosphate (R01786, EC 2.7.1.2). Catalysed by glucokinase: glk (ETAE_1144).
2. alpha-D-Glucose 6-phosphate <=> D-Fructose 6-phosphate. Reaction R13199 (pgi), as in step 9 of module M00004.
3. D-Fructose 6-phosphate <=> D-Fructose 1,6-bisphosphate. ATP + D-Fructose 6-phosphate <=> ADP + D-Fructose 1,6-bisphosphate (R00756, EC 2.7.1.11). Catalysed by 6-phosphofructokinase 1: ETAE_3450; 6-phosphofructokinase 2: pfkB (ETAE_1822).
4. D-Fructose 1,6-bisphosphate <=> Glycerone phosphate + D-Glyceraldehyde 3-phosphate (R01068, EC 4.1.2.13). Catalysed by fructose-bisphosphate aldolase, class II: fbaA (ETAE_2956).
5. Glycerone phosphate <=> D-Glyceraldehyde 3-phosphate. D-Glyceraldehyde 3-phosphate <=> Glycerone phosphate (R01015, EC 5.3.1.1). Catalysed by triosephosphate isomerase (TIM): tpiA (ETAE_3449).
6. D-Glyceraldehyde 3-phosphate <=> 3-Phospho-D-glyceroyl phosphate. D-Glyceraldehyde 3-phosphate + Orthophosphate + NAD+ <=> 3-Phospho-D-glyceroyl phosphate + NADH + H+ (R01061, EC 1.2.1.12). Catalysed by glyceraldehyde 3-phosphate dehydrogenase (phosphorylating): gapA (ETAE_1483).
7. 3-Phospho-D-glyceroyl phosphate <=> 3-Phospho-D-glycerate. ATP + 3-Phospho-D-glycerate <=> ADP + 3-Phospho-D-glyceroyl phosphate (R01512, EC 2.7.2.3). Catalysed by phosphoglycerate kinase: ETAE_2957.
